AGORA2 Streptococcus pneumoniae GA05578: Alanine and aspartate metabolism
Organism: Streptococcus pneumoniae GA05578
7 reactions and 8 genes.

1. L-alanine dehydrogenase, EC 1.4.1.1
   L-alanine + H2O + NAD+ → H+ + NADH + Ammonium + Pyruvate  (cytosol)
   Genes: 1069623.3.910.peg or 1069623.3.911.peg or 1069623.3.912.peg

2. Alanine Racemase, EC 5.1.1.1
   L-alanine ⇌ D-alanine  (cytosol)
   Genes: 1069623.3.1657.peg
   Rhea 20252; KEGG R00401; MetaNetX MNXR95693

3. D-alanine--D-alanine ligase (EC 6.3.2.4)
   2 D-alanine + ATP → ADP + D-Alanyl-D-alanine + H+ + phosphate  (cytosol)
   MetaNetX MNXR614

4. Argininosuccinate Lyase, EC 4.3.2.1
   N(omega)-(L-Arginino)succinate ⇌ L-arginine + Fumarate  (cytosol)
   Genes: 1069623.3.78_25.peg
   Rhea 24023; KEGG R01086; MetaNetX MNXR95948

5. asparagine synthetase, EC 6.3.1.1
   L-aspartate + ATP + Ammonium → AMP + L-asparagine + H+ + Diphosphate  (cytosol)
   Genes: 1069623.3.1921.peg
   MetaNetX MNXR81756

6. L-Asparagine Amidohydrolase / Cyanoamino Acid Metabolism / Nitrogen Metabolism Ec:3.5.1.1 Ec:3.5.1.38
   L-asparagine + H2O → L-aspartate + Ammonium  (cytosol)
   Genes: 1069623.3.1949_15.peg
   MetaNetX MNXR81754

7. Aspartate Transaminase, EC 2.6.1.1
   2-Oxoglutarate + L-aspartate ⇌ L-glutamate + Oxaloacetate  (cytosol)
   Genes: 1069623.3.1438.peg
   Rhea 21827; KEGG R00355; MetaNetX MNXR96079